One subsystem of iJL432 (opencobra/m_model_collection), a genome-scale metabolic model of Clostridium acetobutylicum ATCC 824: 58 reactions.
The model file names no subsystems; reactions are grouped by the subsystem or pathway that their identifiers have in BiGG, VMH, KEGG or MetaCyc, so a group may be only a fragment of its pathway.

Boundary reactions, cell, both ways: LARAB Ext; PABA Ext; MAN Ext; AC Ext; ACGAM Ext; LTYR Ext; LASP Ext; H2 Ext; H2O2 Ext; SO4 Ext; LASN Ext; BU Ext; MNL Ext; GLYCALD Ext; N2 Ext; bDGLC Ext; CO2 Ext; LALA Ext; UREA Ext; LLEU Ext; GAL Ext; LGLN Ext; ETOH Ext; LVAL Ext; CLB Ext; LGLU Ext; NH3 Ext; Pi Ext; FRU Ext; LCTS Ext; BUOH Ext; MALT Ext; LHIS Ext; LILE Ext; ACETONE Ext; LMET Ext; LPRO Ext; LARG Ext; GLC Ext; PROP Ext; FORM Ext; GLYC Ext; LCYS Ext; MAL Ext; LTRP Ext; ACETOIN Ext; SUCR Ext; NA Ext; LAC Ext; GLY Ext; NO2 Ext; LPHE Ext; LLYS Ext; LSER Ext; PYR Ext; DXYL Ext; LTHR Ext.
Boundary reactions, cell, leaves the system: BIOMASS.

Subsystem: Boundary